One subsystem of blankName (saracardoso/Metabolic_Models), a genome-scale metabolic model of Homo sapiens: 53 reactions and 40 genes.

reaction | equation | compartment | EC | gene rule | PMID
MAR04681 | H+ + phenylalanine → CO2 + phenethylamine | cytosol | 4.1.1.28 | DDC | -
MAR04682 | H2O + O2 + phenethylamine → H+ + H2O2 + NH3 + phenylacetaldehyde | cytosol | 1.4.3.4, 1.4.3.21 | AOC1 or MAOB or AOC3 or AOC2 or MAOA | - Closed in the default model.
MAR04683 | H2O + NAD+ + phenylacetaldehyde → 2 H+ + NADH + phenylacetate | cytosol | 1.2.1.5, 1.2.1.39 | ALDH3B1 or ALDH3A1 or ALDH3B2 or ALDH1A3 | 15230339 Closed in the default model.
MAR04686 | 2 H+ + NADPH + phenylacetate → H2O + NADP+ + phenylacetaldehyde | cytosol | 1.2.1.5 | ALDH3B1 or ALDH3A1 or ALDH3B2 or ALDH1A3 | 17379813, 18621017 Closed in the default model.
Formation of Tyraminium | H+ + NADPH + O2 + phenethylamine → H2O + NADP+ + tyramine | cytosol | - | - | 23683503
MAR08535 | PAPS + tyramine → H+ + PAP + tyramine-O-sulfate | cytosol | 2.8.2.1 | SULT1A1 or SULT1A2 or SULT1A4 or SULT1A3 | - Closed in the default model.
Formation of Dopamine | H+ + NADPH + O2 + tyramine → dopamine + H2O + NADP+ | cytosol | - | - | 23683503 Closed in the default model.
MAR07689 | dopamine + PAPS → dopamine-3-O-sulfate + H+ + PAP | cytosol | 2.8.2.1 | SULT1A1 or SULT1A2 or SULT1A4 or SULT1A3 | -
Dopamine 4-O-Sulfotransferase | dopamine + PAPS → H+ + PAP + Dopamine 4-O-Sulphate | cytosol | 2.8.2.1 | SULT1A1 or SULT1A3 | 23683503
Dopamine 4-O-Glucuronidation | dopamine + UDP-glucuronate → H+ + UDP + Dopamine-4-O-Glucuronide | cytosol | 2.4.1.17 | (CHPF and CHSY1) or CSGALNACT1 or CSGALNACT2 or CHSY3 | 19116261
Dopamine 3-O-Glucuronidation | dopamine + UDP-glucuronate → H+ + UDP + Dopamine-3-O-Glucuronide | cytosol | 2.4.1.17 | (CHPF and CHSY1) or CSGALNACT1 or CSGALNACT2 or CHSY3 | 23683503
Tyrosinase: Dopamine Oxidation | 2 dopamine + O2 → 2 dopamine-O-quinone + 2 H2O | cytosol | 1.14.18.1 | TYR | 10563835
Dopamine-O-Quinone Cysteine Addition | cysteine + dopamine-O-quinone → 5-S-Cysteinyldopamine | cytosol | - | - | 9952424 Closed in the default model.
MAR04702 | homogentisate + NADPH + O2 → CO2 + gentisate aldehyde + H2O + NADP+ | cytosol | 4.1.1.- | - | -
MAR04703 | gentisate aldehyde + H2O + NAD+ → 2,5-dihydroxybenzoate + 2 H+ + NADH | cytosol | 1.2.1.29 | AOX1 | 11569919, 16143537 Closed in the default model.
MAR04704 | gentisate aldehyde + H2O + O2 → 2,5-dihydroxybenzoate + H+ + H2O2 | cytosol | 1.2.3.1 | AOX1 | 11569919, 16143537
MAR07701 | H+ + NADPH + O2 → H2O2 + NADP+ | cytosol | 1.11.1.-, 1.6.3.1 | DUOX1 or DUOX2 | -
MAR08094 | noradrenaline + PAPS → H+ + norepinephrine sulfate + PAP | cytosol | - | SULT1A3 | -
MAR08529 | H2O + methylamine + O2 → formaldehyde + H+ + H2O2 + NH3 | cytosol | 1.4.3.6, 1.4.3.21, 1.4.3.22 | AOC1 or AOC3 or AOC2 | - Closed in the default model.
MAR03935 | formaldehyde + GSH ⇌ hydroxymethylglutathione | cytosol | 4.4.1.22 | HMGCL | -
MAR08530 | formaldehyde + GSH + NAD+ ⇌ formylglutathione + H+ + NADH | cytosol | 1.1.1.1 | ADHFE1 or ADH6 or ADH1A or ADH7 or ADH1B or ADH5 or ADH4 or ADH1C | -
MAR08534 | PAPS + triiodothyronine → 3,5,3-triiodothyronine-4-sulfate + H+ + PAP | cytosol | 2.8.2.1 | SULT1A1 or SULT1A2 or SULT1A4 or SULT1A3 | - Closed in the default model.
MAR08537 | O2 + tetrahydrobiopterin + tyrosine → 4alpha-hydroxytetrahydrobiopterin + L-dopa | cytosol | 1.14.16.2 | TH | - Closed in the default model.
MAR08542 | 2 L-dopa + O2 → 2 H2O + 2 L-dopaquinone | cytosol | 1.14.18.1 | TYR | -
MAR08541 | O2 + 2 tyrosine → 2 L-dopa | cytosol | 1.14.18.1 | TYR | - Closed in the default model.
Methylamine Oxidase | H2O + methylamine + O2 → formaldehyde + H2O2 + NH4+ | cytosol | 1.4.3.6 | AOC1 or AOC3 or AOC2 | 11136547, 14715500, 9131641 Closed in the default model.
Acetylation of Tyrosine | acetyl-CoA + tyrosine → CoA + H+ + N-Acetyl-Tyrosine | mitochondria | 2.3.1.1 | - | 7705801, 2507878, 11005799 Closed in the default model.
Alternative Route for Formation of Succinylacetone, from Fumarylacetoacetate | fumarylacetoacetate + H+ + NADH → NAD+ + Succinyl-Acetoacetate | cytosol | - | - | 270706, 8790725, 12052898, 16448836, 7246125, 8776026
Alternative Route for Formation of Succinylacetone, from Succinyl-Acetoacetate | H+ + Succinyl-Acetoacetate → CO2 + Succinylacetone | cytosol | - | - | 270706, 8790725, 12052898, 16448836, 7246125, 8776026
Alternative Route for Formation of Succinylacetone, from Maleylacetoacetate | 4-maleylacetoacetate + H+ + NADH → NAD+ + Succinyl-Acetoacetate | cytosol | - | - | 270706, 8790725, 12052898, 16448836, 7246125, 8776026 Closed in the default model.
Formation of Vanilpyruvic Acid from Vanilalanine | 3-O-methyldopa + AKG ⇌ glutamate + Vanilpyruvic Acid | cytosol | 2.6.1.2 | GPT2 or GPT | -
Formation of Vanil-Lactate | H+ + NADH + Vanilpyruvic Acid ⇌ NAD+ + Vanil-Lactate | cytosol | - | - | -
Acetylation of 3-Methoxy-Tyrosine | acetyl-CoA + 3-O-methyldopa → CoA + H+ + N-Acetylvanilalanine | mitochondria | - | - | - Closed in the default model.
3, 4-Dihydroxyphenylethanol:NADP+ Reductase | 3,4-dihydroxyphenylacetaldehyde + H+ + NADPH → NADP+ + 3,4-Dihydroxyphenylethanol | cytosol | 1.1.1.2 | AKR1A1 | 10797558
Gamma-Glutamyltransferase | H2O + 5-S-glutathionyl-L-dopa → glutamate + 5-S-Cysteinylglycine Dopa | extracellular | 2.3.2.2 | GGT5 | 9195564 Closed in the default model.
Cysteinylglycine Dipeptidase | H2O + 5-S-Cysteinylglycine Dopa → glycine + 5-S-cysteinyldopa | extracellular | - | - | 9195564 Closed in the default model.
MAR04685 | H2O + NAD+ + phenylacetaldehyde → 2 H+ + NADH + phenylacetate | mitochondria | 1.2.1.5, 1.2.1.39 | ALDH3B1 or ALDH3A1 or ALDH3B2 or ALDH1A3 | 15230339 Closed in the default model.
MAR04687 | 2 H+ + NADPH + phenylacetate → H2O + NADP+ + phenylacetaldehyde | mitochondria | 1.2.1.5 | ALDH3B1 or ALDH3A1 or ALDH3B2 or ALDH1A3 | 17379813, 18621017 Closed in the default model.
MAR06988 | 2 H+ + H2O2 + 2 iodide → 2 H2O + iodine | cytosol | 1.11.1.8 | TPO | -
MAR08543 | 3-iodo-L-tyrosine + iodine → 3,5-diiodo-L-tyrosine + H+ + iodide | cytosol | 1.11.1.8 | TPO | -
MAR08544 | iodine + tyrosine → 3-iodo-L-tyrosine + H+ + iodide | cytosol | 1.11.1.8 | TPO | -
MAR08533 | 2 2-carboxy-2,3-dihydro-5,6-dihydroxyindole + O2 → 2 H2O + 2 L-dopachrome | cytosol | 1.14.18.1 | TYR | - Closed in the default model.
MAR09733 | H+ + L-dopachrome → CO2 + 5,6-dihydroxyindole | cytosol | - | - | - Closed in the default model.
MAR09734 | O2 + 2 5,6-dihydroxyindole → 2 H2O + 2 indole-5,6-quinone | cytosol | 1.14.18.1 | TYR | - Closed in the default model.
MAR08540 | 5,6-dihydroxyindole-2-carboxylate + O2 + indole-5,6-quinone → H2O + eumelanin | cytosol | - | - | - Closed in the default model.
RE3198C | H+ + L-dopachrome + NADH → 2-carboxy-2,3-dihydro-5,6-dihydroxyindole + NAD+ | cytosol | - | - | 11744399 Closed in the default model.
L-Dopachrome Decarboxylation | H+ + L-dopachrome → CO2 + dopaminochrome | cytosol | - | - | 23683503 Closed in the default model.
2, 3-Dihydro-1H-Indole-5, 6-Dione Tautomerization | 2,3-Dihydro-1H-Indole-5,6-Dione ⇌ dopaminochrome | cytosol | - | - | -
Tyrosinase: 5, 6-Dihydroxyindole Oxygen Oxidoreductase | 2 dopaminochrome + O2 → 2 H2O + 2 indole-5,6-quinone | cytosol | 1.14.18.1 | TYR | 24548101 Closed in the default model.
Leukoaminochrome Autoxidation | leukoaminochrome + O2 → H2O2 + 2,3-Dihydro-1H-Indole-5,6-Dione | cytosol | - | - | 22966478
Dt-Diaphorase: NADP Quinone Oxireductase | H+ + NADPH + 2,3-Dihydro-1H-Indole-5,6-Dione → leukoaminochrome + NADP+ | cytosol | - | NQO1 | 22966478
Dt-Diaphorase: NAD Quinone Oxireductase | H+ + NADH + 2,3-Dihydro-1H-Indole-5,6-Dione → leukoaminochrome + NAD+ | cytosol | - | NQO1 | 22966478
2, 3-Dihydro-1H-Indole-5, 6-Dione Glutathione Conjugation | GSH + 2,3-Dihydro-1H-Indole-5,6-Dione ⇌ 4-S-Glutathionyl-5,6-Dihydroxyindoline | cytosol | 2.5.1.18 | GSTM2 | 24548101

Subsystem: Tyrosine metabolism